BPE_RA3 (Devlin-Moyer/macaw): Methane metabolism
Organism: an organism or community that the file does not name
8 reactions and 13 genes.

1. D-Fructose-1,6-bisphosphate 1-phosphohydrolase, EC 3.1.3.11
   H2O + D-Fructose 1,6-bisphosphate <-> Orthophosphate + D-Fructose 6-phosphate  (system)
   Genes: BP0868

2. D-fructose-1,6-bisphosphate D-glyceraldehyde-3-phosphate-lyase (glycerone-phosphate-forming), EC 4.1.2.13
   D-Fructose 1,6-bisphosphate <-> Glycerone phosphate + D-Glyceraldehyde 3-phosphate  (system)
   Genes: BP1519

3. S-(hydroxymethyl)glutathione dehydrogenase, EC 1.1.1.284
   NAD+ + S-(Hydroxymethyl)glutathione <-> NADH + H+ + S-Formylglutathione  (system)
   Genes: BP3751

4. S-Formylglutathione hydrolase, EC 3.1.2.12
   H2O + S-Formylglutathione <-> Glutathione + Formate  (system)
   Genes: BP3750

5. carbon-monoxide,water:ferredoxin oxidoreductase, EC 1.2.7.4
   H2O + Oxidized ferredoxin + CO <-> CO2 + Reduced ferredoxin  (system)
   Genes: BP0685 or BP0590 or BP0592 or BP0684A or BP2126 or BP0591

6. (2R)-O-phospho-3-sulfolactate sulfo-lyase, EC 4.4.1.19
   (2R)-O-Phospho-3-sulfolactate <-> Phosphoenolpyruvate + Sulfite  (system)
   Genes: BP0923

7. 5,10-methylenetetrahydromethanopterin:glycine hydroxymethyltransferase, EC 2.1.2.1
   L-Serine + 5,6,7,8-Tetrahydromethanopterin <-> H2O + Glycine + 5,10-Methylenetetrahydromethanopterin  (system)
   Genes: BP2952

8. L-alanine:(5-formylfuran-3-yl)methyl-phosphate aminotransferase, EC 2.6.1.108
   L-Alanine + (5-Formylfuran-3-yl)methyl phosphate -> Pyruvate + [5-(Aminomethyl)furan-3-yl]methyl phosphate  (system)
   Genes: BP1062